A KEGG organism pathway
Organism: Proteus mirabilis CYPV1 (Prokaryotes > Bacteria > Enterobacteria > Proteus)
The steps and any description are KEGG's general ones. This genome's genes are matched to them by orthology.
Only part of this genome's gene assignments is listed here.

[Reactions]
* 1D-myo-Inositol 3-phosphate => myo-Inositol. 1D-myo-Inositol 3-phosphate + H2O <=> myo-Inositol + Orthophosphate (R01187, EC 3.1.3.25). Catalysed by myo-inositol-1(or 4)-monophosphatase: AOB99_11380.
* Inositol 1-phosphate => myo-Inositol. Inositol 1-phosphate + H2O <=> myo-Inositol + Orthophosphate (R01185, EC 3.1.3.25). Catalysed by myo-inositol-1(or 4)-monophosphatase: AOB99_11380.
* Glycerone phosphate => D-Glyceraldehyde 3-phosphate. D-Glyceraldehyde 3-phosphate <=> Glycerone phosphate (R01015, EC 5.3.1.1). Catalysed by triosephosphate isomerase (TIM): AOB99_00375.
* myo-Inositol 4-phosphate => myo-Inositol. myo-Inositol 4-phosphate + H2O <=> myo-Inositol + Orthophosphate (R01186, EC 3.1.3.25). Catalysed by myo-inositol-1(or 4)-monophosphatase: AOB99_11380.

This pathway is Inositol phosphate metabolism - Proteus mirabilis CYPV1.
KEGG pathway pvl00562
Class: Metabolism > Carbohydrate metabolism
